Path2Models BMID000000140540: Caprolactam degradation
Organism: Alkalilimnicola ehrlichei (strain MLHE-1)
2 reactions and 3 genes.
The model assigns no subsystems; reactions are grouped by the KEGG pathway of their KEGG reaction, so a group may be only a fragment of its pathway. Arrows are two-way because the pipeline did not curate directions.

1. (S)-3-hydroxyacyl-CoA:NAD+ oxidoreductase, EC 1.1.1.157, 1.1.1.35
   H(+) + NADH(2-) + 3-oxoadipyl-CoA(5-) <-> 3-hydroxyadipyl-CoA + NAD(+)  (intracellular)
   Genes: Mlg_2111 or MetaCyc_GHAX_2158_MONOMER or MetaCyc_GHAX_2173_MONOMER
   KEGG R06941

2. (3S)-3-hydroxyacyl-CoA hydro-lyase, EC 4.2.1.17
   H2O + 2,3-didehydroadipoyl-CoA <-> 3-hydroxyadipyl-CoA  (intracellular)
   Genes: Mlg_2111
   KEGG R06942